# Cardiolipin Biosynthesis CL(16:1(8Z)/18:1(8Z)/18:1(8Z)/16:1(8Z)) (SMP0283627)

Organism: Mus musculus
Category: Metabolite Pathway / Metabolic
Propagated by homology from SMP0209303

## Description
Cardiolipin (CL) is an important component of the inner mitochondrial membrane where it constitutes about 20% of the total lipid composition. It is essential for the optimal function of numerous enzymes that are involved in mitochondrial energy metabolism (Wikipedia). Cardiolipin biosynthesis occurs mainly in the mitochondria, but there also exists an alternative synthesis route for CDP-diacylglycerol that takes place in the endoplasmic reticulum. This second route may supplement this pathway. All membrane-localized enzymes are coloured dark green in the image. First, dihydroxyacetone phosphate (or glycerone phosphate) from glycolysis is used by the cytosolic enzyme glycerol-3-phosphate dehydrogenase [NAD(+)] to synthesize sn-glycerol 3-phosphate. Second, the mitochondrial outer membrane enzyme glycerol-3-phosphate acyltransferase esterifies an acyl-group to the sn-1 position of sn-glycerol 3-phosphate to form 1-acyl-sn-glycerol 3-phosphate (lysophosphatidic acid or LPA). Third, the enzyme 1-acyl-sn-glycerol-3-phosphate acyltransferase converts LPA into phosphatidic acid (PA or 1,2-diacyl-sn-glycerol 3-phosphate) by esterifying an acyl-group to the sn-2 position of the glycerol backbone. PA is then transferred to the inner mitochondrial membrane to continue cardiolipin synthesis. Fourth, magnesium-dependent phosphatidate cytidylyltransferase catalyzes the conversion of PA into CDP-diacylglycerol. Fifth, CDP-diacylglycerol--glycerol-3-phosphate 3-phosphatidyltransferase synthesizes phosphatidylglycerophosphate (PGP). Sixth, phosphatidylglycerophosphatase and protein-tyrosine phosphatase dephosphorylates PGP to form phosphatidylglycerol (PG). Last, cardiolipin synthase catalyzes the synthesis of cardiolipin by transferring a phosphatidyl group from a second CDP-diacylglycerol to PG. It requires a divalent metal cation cofactor.

## References
PMID 3027100, PMID 3755721, PMID 3015943, PMID 1721057, PMID 16682971, PMID 16141072